# Biosynthesis of secondary metabolites - Blastochloris tepida (part 3 of 3)
KEGG pathway blag01110
Organism: Blastochloris tepida (Prokaryotes > Bacteria > Alphaproteobacteria > Blastochloris)
Projected from a reference pathway through KEGG orthologs, so not all of it need apply to this organism.

Further reactions
* Phosphatidylserine <=> Phosphatidylethanolamine. Phosphatidylserine <=> Phosphatidylethanolamine + CO2 (R02055, EC 4.1.1.65). Catalysed by phosphatidylserine decarboxylase: psd (BLTE_20070).
* Phosphatidate <=> CDP-diacylglycerol. CTP + Phosphatidate <=> Diphosphate + CDP-diacylglycerol (R01799, EC 2.7.7.41). Catalysed by phosphatidate cytidylyltransferase: BLTE_09380.
* CDP-diacylglycerol <=> Phosphatidylcholine. CDP-diacylglycerol + Choline <=> CMP + Phosphatidylcholine (R05794, EC 2.7.8.24). Catalysed by phosphatidylcholine synthase: pcs (BLTE_09730).
* Phosphatidate <=> 1-Acyl-sn-glycerol 3-phosphate. Phosphatidate + CoA <=> 1-Acyl-sn-glycerol 3-phosphate + Acyl-CoA (R02241, EC 2.3.1.51). Catalysed by 1-acyl-sn-glycerol-3-phosphate acyltransferase: plsC (BLTE_34500).
* 1,2-Diacyl-sn-glycerol <=> Phosphatidate. ATP + 1,2-Diacyl-sn-glycerol <=> ADP + Phosphatidate (R02240, EC 2.7.1.107). Catalysed by diacylglycerol kinase (ATP): BLTE_11030.
* Phosphatidylethanolamine <=> Phosphatidyl-N-methylethanolamine. S-Adenosyl-L-methionine + Phosphatidylethanolamine <=> S-Adenosyl-L-homocysteine + Phosphatidyl-N-methylethanolamine (R02056, EC 2.1.1.17). Catalysed by phosphatidylethanolamine/phosphatidyl-N-methylethanolamine N-methyltransferase: BLTE_22640, pmtA (BLTE_29140).
* Phosphatidyl-N-methylethanolamine <=> Phosphatidyl-N-dimethylethanolamine. S-Adenosyl-L-methionine + Phosphatidyl-N-methylethanolamine <=> S-Adenosyl-L-homocysteine + Phosphatidyl-N-dimethylethanolamine (R03424, EC 2.1.1.71). Catalysed by phosphatidylethanolamine/phosphatidyl-N-methylethanolamine N-methyltransferase: BLTE_22640, pmtA.
* Phosphatidyl-N-dimethylethanolamine <=> Phosphatidylcholine. S-Adenosyl-L-methionine + Phosphatidyl-N-dimethylethanolamine <=> S-Adenosyl-L-homocysteine + Phosphatidylcholine (R01320, EC 2.1.1.71). Catalysed by phosphatidylethanolamine/phosphatidyl-N-methylethanolamine N-methyltransferase: BLTE_22640, pmtA.
* ADP <=> ATP. ATP + NDP <=> ADP + Nucleoside triphosphate (R00331, EC 2.7.4.6). Catalysed by nucleoside-diphosphate kinase: ndk (BLTE_19700).
* L-Glutamate 5-semialdehyde <=> L-Glutamyl 5-phosphate. L-Glutamate 5-semialdehyde + Orthophosphate + NADP+ <=> L-Glutamyl 5-phosphate + NADPH + H+ (R03313, EC 1.2.1.41). Catalysed by glutamate-5-semialdehyde dehydrogenase: proA (BLTE_32820).
* N-Acetyl-L-glutamate 5-semialdehyde <=> N-Acetyl-L-glutamate 5-phosphate. N-Acetyl-L-glutamate 5-semialdehyde + Orthophosphate + NADP+ <=> N-Acetyl-L-glutamate 5-phosphate + NADPH + H+ (R03443, EC 1.2.1.38). Catalysed by N-acetyl-gamma-glutamyl-phosphate reductase: argC (BLTE_19460).
* L-Ornithine <=> Putrescine. L-Ornithine <=> Putrescine + CO2 (R00670, EC 4.1.1.17). Catalysed by ornithine decarboxylase: BLTE_04040, BLTE_24020.
* sn-Glycerol 3-phosphate <=> Glycerone phosphate. sn-Glycerol 3-phosphate + NAD+ <=> Glycerone phosphate + NADH + H+ (R00842, EC 1.1.1.94). Catalysed by glycerol-3-phosphate dehydrogenase (NAD(P)+): gpsA (BLTE_33840).
* sn-Glycerol 3-phosphate <=> Glycerone phosphate. sn-Glycerol 3-phosphate + NADP+ <=> Glycerone phosphate + NADPH + H+ (R00844, EC 1.1.1.94). Catalysed by glycerol-3-phosphate dehydrogenase (NAD(P)+): gpsA.
* sn-Glycerol 3-phosphate <=> 1-Acyl-sn-glycerol 3-phosphate. Acyl phosphate + sn-Glycerol 3-phosphate <=> 1-Acyl-sn-glycerol 3-phosphate + Orthophosphate (R12241, EC 2.3.1.275). Catalysed by acyl phosphate:glycerol-3-phosphate acyltransferase: plsY (BLTE_15390).
* D-Ribulose 5-phosphate <=> D-Xylulose 5-phosphate (R01529, EC 5.1.3.1). Catalysed by ribulose-phosphate 3-epimerase: rpe (BLTE_02160).
* 2-Polyprenyl-6-methoxyphenol <=> 2-Polyprenyl-6-methoxy-1,4-benzoquinone. 2-Polyprenyl-6-methoxyphenol + Oxygen <=> 2-Polyprenyl-6-methoxy-1,4-benzoquinone + H2O (R08773, EC 1.14.13.-). Catalysed by 2-octaprenyl-6-methoxyphenol hydroxylase: BLTE_09710, BLTE_33340.
* 2-Polyprenyl-6-methoxy-1,4-benzoquinone <=> 2-Polyprenyl-3-methyl-6-methoxy-1,4-benzoquinone. 2-Polyprenyl-6-methoxy-1,4-benzoquinone + S-Adenosyl-L-methionine <=> 2-Polyprenyl-3-methyl-6-methoxy-1,4-benzoquinone + S-Adenosyl-L-homocysteine (R08774). Catalysed by demethylmenaquinone methyltransferase / 2-methoxy-6-polyprenyl-1,4-benzoquinol methylase: ubiE_1, ubiE_2.
* D-Fructose 6-phosphate <=> D-Fructose 1,6-bisphosphate. ATP + D-Fructose 6-phosphate <=> ADP + D-Fructose 1,6-bisphosphate (R00756, EC 2.7.1.11). Catalysed by 6-phosphofructokinase 2: BLTE_00930.
* D-Fructose 1,6-bisphosphate <=> Glycerone phosphate + D-Glyceraldehyde 3-phosphate (R01068, EC 4.1.2.13). Catalysed by fructose-bisphosphate aldolase, class II: cbbA (BLTE_02170).
* D-Glyceraldehyde 3-phosphate <=> Glycerone phosphate (R01015, EC 5.3.1.1). Catalysed by triosephosphate isomerase (TIM): tpiA (BLTE_23060).
* D-Glyceraldehyde 3-phosphate <=> 3-Phospho-D-glyceroyl phosphate. D-Glyceraldehyde 3-phosphate + Orthophosphate + NAD+ <=> 3-Phospho-D-glyceroyl phosphate + NADH + H+ (R01061, EC 1.2.1.12). Catalysed by glyceraldehyde 3-phosphate dehydrogenase (phosphorylating): gapA (BLTE_34930).
* D-Glyceraldehyde 3-phosphate + D-Fructose 6-phosphate <=> D-Erythrose 4-phosphate + D-Xylulose 5-phosphate. D-Fructose 6-phosphate + D-Glyceraldehyde 3-phosphate <=> D-Erythrose 4-phosphate + D-Xylulose 5-phosphate (R01067, EC 2.2.1.1). Catalysed by transketolase: BLTE_00380, tktA (BLTE_02180).
* D-Glyceraldehyde 3-phosphate + Sedoheptulose 7-phosphate <=> D-Xylulose 5-phosphate + D-Ribose 5-phosphate. Sedoheptulose 7-phosphate + D-Glyceraldehyde 3-phosphate <=> D-Ribose 5-phosphate + D-Xylulose 5-phosphate (R01641, EC 2.2.1.1). Catalysed by transketolase: BLTE_00380, tktA.
* D-Ribose 5-phosphate <=> 5-Phospho-alpha-D-ribose 1-diphosphate. ATP + D-Ribose 5-phosphate <=> AMP + 5-Phospho-alpha-D-ribose 1-diphosphate (R01049, EC 2.7.6.1). Catalysed by ribose-phosphate pyrophosphokinase: prs (BLTE_06330), prsA (BLTE_06490).
* D-Ribose 5-phosphate <=> D-Ribulose 5-phosphate (R01056, EC 5.3.1.6). Catalysed by ribose 5-phosphate isomerase A: rpiA (BLTE_10960).
* D-Glyceraldehyde 3-phosphate + Sedoheptulose 7-phosphate <=> D-Erythrose 4-phosphate + D-Fructose 6-phosphate. Sedoheptulose 7-phosphate + D-Glyceraldehyde 3-phosphate <=> D-Erythrose 4-phosphate + D-Fructose 6-phosphate (R08575, EC 2.2.1.2). Catalysed by transaldolase: BLTE_28090.
* D-Fructose 6-phosphate <=> D-Fructose 1,6-bisphosphate. D-Fructose 1,6-bisphosphate + H2O <=> D-Fructose 6-phosphate + Orthophosphate (R00762, EC 3.1.3.11). Catalysed by fructose-1,6-bisphosphatase I: fbp (BLTE_02200); fructose-1,6-bisphosphatase II / sedoheptulose-1,7-bisphosphatase: BLTE_19370.
* D-Mannose 1-phosphate <=> NDP-D-mannose (R11429). Catalysed by NDP-mannose synthase: BLTE_16220.
* 2-Oxoadipate <=> Glutaryl-CoA. 2-Oxoadipate + CoA + NAD+ <=> Glutaryl-CoA + CO2 + NADH + H+ (R01933, EC 1.2.1.-). Catalysed by dihydrolipoyl dehydrogenase: BLTE_18680, lpdA; 2-oxoglutarate dehydrogenase E2 component (dihydrolipoamide succinyltransferase): sucB.
* Glutaryl-CoA <=> Crotonoyl-CoA. Glutaryl-CoA + Electron-transferring flavoprotein <=> Crotonoyl-CoA + Reduced electron-transferring flavoprotein + CO2 (R02488, EC 1.3.8.6). Catalysed by glutaryl-CoA dehydrogenase: BLTE_16550.
* Indole <=> L-Tryptophan. L-Serine + Indole <=> L-Tryptophan + H2O (R00674, EC 4.2.1.20). Catalysed by tryptophan synthase alpha chain: trpA; tryptophan synthase beta chain: trpB_2; tryptophan synthase beta chain: trpB_1.
* Urea <=> Urea-1-carboxylate. ATP + Urea + HCO3- <=> ADP + Orthophosphate + Urea-1-carboxylate (R00774, EC 6.3.4.6). Catalysed by urea/guanidine carboxylase: BLTE_06250.
* Urea-1-carboxylate <=> CO2. Urea-1-carboxylate + H2O <=> 2 CO2 + 2 Ammonia (R00005, EC 3.5.1.54). Catalysed by allophanate hydrolase: BLTE_06240.
* L-Arginine <=> L-Citrulline. L-Arginine + H2O <=> L-Citrulline + Ammonia (R00552, EC 3.5.3.6). Catalysed by arginine deiminase: arcA2 (BLTE_12710).
* Agmatine <=> Putrescine. Agmatine + H2O <=> Putrescine + Urea (R01157, EC 3.5.3.11). Catalysed by agmatinase: BLTE_19500.
* Propanoyl-CoA <=> (S)-Methylmalonyl-CoA. ATP + Propanoyl-CoA + HCO3- <=> ADP + Orthophosphate + (S)-Methylmalonyl-CoA (R01859, EC 6.4.1.3). Catalysed by propionyl-CoA carboxylase alpha subunit: pccA (BLTE_17150); propionyl-CoA carboxylase beta subunit: BLTE_17190.
* Prephenate <=> 3-(4-Hydroxyphenyl)pyruvate. Prephenate + NAD+ <=> 3-(4-Hydroxyphenyl)pyruvate + CO2 + NADH + H+ (R01728, EC 1.3.1.12). Catalysed by cyclohexadieny/prephenate dehydrogenase: tyrC.
* Isocitrate <=> Oxalosuccinate. Isocitrate + NADP+ <=> Oxalosuccinate + NADPH + H+ (R01899, EC 1.1.1.42). Catalysed by isocitrate dehydrogenase: icd (BLTE_14880).
* Oxalosuccinate <=> 2-Oxoglutarate. Oxalosuccinate <=> 2-Oxoglutarate + CO2 (R00268, EC 1.1.1.42). Catalysed by isocitrate dehydrogenase: icd.
* (S)-Malate <=> Fumarate. (S)-Malate <=> Fumarate + H2O (R01082, EC 4.2.1.2). Catalysed by fumarate hydratase, class II: fumC (BLTE_00630).
* D-Glucose 1-phosphate <=> alpha-D-Glucose 6-phosphate (R00959, EC 5.4.2.2). Catalysed by phosphoglucomutase: BLTE_35180; phosphomannomutase / phosphoglucomutase: BLTE_35200.
* alpha-D-Glucose 6-phosphate <=> beta-D-Glucose 6-phosphate (R02739, EC 5.3.1.9). Catalysed by glucose-6-phosphate isomerase: BLTE_25160.
* alpha-D-Glucose 6-phosphate <=> beta-D-Fructose 6-phosphate (R02740, EC 5.3.1.9). Catalysed by glucose-6-phosphate isomerase: BLTE_25160.
* alpha-D-Glucose 6-phosphate <=> D-Fructose 6-phosphate (R13199, EC 5.3.1.9). Catalysed by glucose-6-phosphate isomerase: BLTE_25160.
* D-Glucose 1-phosphate <=> D-Glucose 6-phosphate (R08639, EC 5.4.2.2). Catalysed by phosphoglucomutase: BLTE_35180; phosphomannomutase / phosphoglucomutase: BLTE_35200.
* D-Glucose 6-phosphate <=> D-Glucose. ATP + D-Glucose <=> ADP + D-Glucose 6-phosphate (R00299, EC 2.7.1.2). Catalysed by glucokinase: glk (BLTE_01930).
* D-Glucose 6-phosphate <=> D-Fructose 6-phosphate (R00771, EC 5.3.1.9). Catalysed by glucose-6-phosphate isomerase: BLTE_25160.
* 1D-myo-Inositol 3-phosphate <=> myo-Inositol. 1D-myo-Inositol 3-phosphate + H2O <=> myo-Inositol + Orthophosphate (R01187, EC 3.1.3.25). Catalysed by myo-inositol-1(or 4)-monophosphatase: BLTE_23540, BLTE_34880.
* Starch <=> D-Glucose 1-phosphate. Starch + Orthophosphate <=> Amylose + D-Glucose 1-phosphate (R02111, EC 2.4.1.1). Catalysed by glycogen phosphorylase: glgP (BLTE_33280).
* L-Homoserine <=> O-Succinyl-L-homoserine. Succinyl-CoA + L-Homoserine <=> CoA + O-Succinyl-L-homoserine (R01777, EC 2.3.1.46). Catalysed by homoserine O-acetyltransferase/O-succinyltransferase: metX (BLTE_34450).
* Succinate <=> Succinyl-CoA. ATP + Succinate + CoA <=> ADP + Orthophosphate + Succinyl-CoA (R00405, EC 6.2.1.5). Catalysed by succinyl-CoA synthetase alpha subunit: sucD (BLTE_31050); succinyl-CoA synthetase beta subunit: sucC (BLTE_31070).
* Succinate <=> Fumarate. Quinone + Succinate <=> Hydroquinone + Fumarate (R02164, EC 1.3.5.1). Catalysed by succinate dehydrogenase flavoprotein subunit: sdhA (BLTE_30970); succinate dehydrogenase iron-sulfur subunit: sdhB (BLTE_30980); succinate dehydrogenase cytochrome b subunit: sdhC (BLTE_30950); succinate dehydrogenase membrane anchor subunit: BLTE_30960; succinate dehydrogenase flavoprotein subunit: frdA (BLTE_25010); succinate dehydrogenase iron-sulfur subunit: BLTE_25000; succinate dehydrogenase subunit C: BLTE_24990; succinate dehydrogenase subunit D: BLTE_24980.
* Succinate <=> Succinyl-CoA. Succinyl-CoA + Acetate <=> Acetyl-CoA + Succinate (R10343, EC 2.8.3.18). Catalysed by succinyl-CoA:acetate CoA-transferase: BLTE_04470.
* L-Threonine <=> 2-Oxobutanoate. L-Threonine <=> 2-Oxobutanoate + Ammonia (R00996, EC 4.3.1.19). Catalysed by threonine dehydratase: ilvA, BLTE_07660.
* Penicillin <=> Penicilloic acid. Penicillin + H2O <=> Penicilloic acid (R06363, EC 3.5.2.6). Catalysed by beta-lactamase class A: BLTE_21890.
* Fe-coproporphyrin III <=> Coproporphyrin III. Fe-coproporphyrin III + 2 H+ <=> Coproporphyrin III + Fe2+ (R11329, EC 4.99.1.9). Catalysed by protoporphyrin/coproporphyrin ferrochelatase: hemH.
* Aminofructose 6-phosphate <=> Iminoerythrose 4-phosphate. Aminofructose 6-phosphate + D-Ribose 5-phosphate <=> Iminoerythrose 4-phosphate + Sedoheptulose 7-phosphate (R06590, EC 2.2.1.1). Catalysed by transketolase: BLTE_00380, tktA.
* AMP <=> ADP. ATP + AMP <=> 2 ADP (R00127, EC 2.7.4.3). Catalysed by adenylate kinase: BLTE_17630.
* IMP <=> 1-(5'-Phosphoribosyl)-5-formamido-4-imidazolecarboxamide. IMP + H2O <=> 1-(5'-Phosphoribosyl)-5-formamido-4-imidazolecarboxamide (R01127, EC 3.5.4.10). Catalysed by phosphoribosylaminoimidazolecarboxamide formyltransferase / IMP cyclohydrolase: purH (BLTE_34220).
* IMP <=> Xanthosine 5'-phosphate. IMP + NAD+ + H2O <=> Xanthosine 5'-phosphate + NADH + H+ (R01130, EC 1.1.1.205). Catalysed by IMP dehydrogenase: guaB (BLTE_26570).
* Xanthosine 5'-phosphate <=> Xanthine. Xanthosine 5'-phosphate + Diphosphate <=> Xanthine + 5-Phospho-alpha-D-ribose 1-diphosphate (R02142, EC 2.4.2.8). Catalysed by hypoxanthine phosphoribosyltransferase: BLTE_34550.
* Xanthosine 5'-phosphate <=> Xanthosine. Xanthosine 5'-phosphate + H2O <=> Xanthosine + Orthophosphate (R02719, EC 3.1.3.5). Catalysed by 5'/3'-nucleotidase: surE (BLTE_13890); 5'-nucleotidase / UDP-sugar diphosphatase: BLTE_23100.
* Sulfate <=> Adenylyl sulfate. ATP + Sulfate <=> Diphosphate + Adenylyl sulfate (R00529, EC 2.7.7.4). Catalysed by bifunctional enzyme CysN/CysC: BLTE_21340; sulfate adenylyltransferase subunit 2: cysD_2 (BLTE_21350).
* L-Asparagine <=> L-Aspartate. ATP + L-Aspartate + L-Glutamine + H2O <=> AMP + Diphosphate + L-Asparagine + L-Glutamate (R00578, EC 6.3.5.4). Catalysed by asparagine synthase (glutamine-hydrolysing): BLTE_00440.
* Ethanol <=> Acetaldehyde. Ethanol + NADP+ <=> Acetaldehyde + NADPH + H+ (R00746, EC 1.1.1.2). Catalysed by alcohol dehydrogenase (NADP+): adhC1 (BLTE_05290).
* Ethanol <=> Acetaldehyde. Ethanol + NAD+ <=> Acetaldehyde + NADH + H+ (R00754, EC 1.1.1.1). Catalysed by alcohol dehydrogenase, propanol-preferring: BLTE_22010.
* 5-Phosphoribosylamine <=> 5-Phospho-alpha-D-ribose 1-diphosphate. 5-Phosphoribosylamine + Diphosphate + L-Glutamate <=> L-Glutamine + 5-Phospho-alpha-D-ribose 1-diphosphate + H2O (R01072, EC 2.4.2.14). Catalysed by amidophosphoribosyltransferase: purF (BLTE_29940).
* L-Leucine <=> 4-Methyl-2-oxopentanoate. L-Leucine + 2-Oxoglutarate <=> 4-Methyl-2-oxopentanoate + L-Glutamate (R01090, EC 2.6.1.42). Catalysed by branched-chain amino acid aminotransferase: BLTE_03940.
* Butanoyl-CoA <=> Crotonoyl-CoA. Butanoyl-CoA + FAD <=> FADH2 + Crotonoyl-CoA (R01175, EC 1.3.8.1). Catalysed by butyryl-CoA dehydrogenase: mmgC_3 (BLTE_26970).
* beta-D-Glucose <=> beta-D-Glucose 6-phosphate. ATP + beta-D-Glucose <=> ADP + beta-D-Glucose 6-phosphate (R01600, EC 2.7.1.2). Catalysed by glucokinase: glk.
* Apo-[acyl-carrier protein] <=> Acyl-carrier protein. CoA + Apo-[acyl-carrier protein] <=> Adenosine 3',5'-bisphosphate + Acyl-carrier protein (R01625, EC 2.7.8.7). Catalysed by holo-[acyl-carrier protein] synthase: acpS (BLTE_11240).
* alpha-D-Glucose <=> alpha-D-Glucose 6-phosphate. ATP + alpha-D-Glucose <=> ADP + alpha-D-Glucose 6-phosphate (R01786, EC 2.7.1.2). Catalysed by glucokinase: glk.
* N-Acetylornithine <=> N-Acetyl-L-glutamate 5-semialdehyde. N-Acetylornithine + 2-Oxoglutarate <=> N-Acetyl-L-glutamate 5-semialdehyde + L-Glutamate (R02283, EC 2.6.1.11). Catalysed by acetylornithine/N-succinyldiaminopimelate aminotransferase: argD (BLTE_29460).
* Prunasin <=> Mandelonitrile. Prunasin + H2O <=> Mandelonitrile + D-Glucose (R02558, EC 3.2.1.21). Catalysed by beta-glucosidase: BLTE_32850.
* Prunasin <=> Amygdalin. Prunasin + D-Glucose <=> Amygdalin + H2O (R02985, EC 3.2.1.21). Catalysed by beta-glucosidase: BLTE_32850.
* (S)-3-Hydroxybutanoyl-CoA <=> Crotonoyl-CoA. (S)-3-Hydroxybutanoyl-CoA <=> Crotonoyl-CoA + H2O (R03026, EC 4.2.1.17). Catalysed by enoyl-CoA hydratase: BLTE_29300.
* (S)-2-Methylbutanoyl-CoA <=> 2-Methylbut-2-enoyl-CoA. (S)-2-Methylbutanoyl-CoA + Acceptor <=> 2-Methylbut-2-enoyl-CoA + Reduced acceptor (R03172, EC 1.3.8.1). Catalysed by butyryl-CoA dehydrogenase: mmgC_3.
* 5-Phosphoribosylamine <=> 5'-Phosphoribosylglycinamide. ATP + 5-Phosphoribosylamine + Glycine <=> ADP + Orthophosphate + 5'-Phosphoribosylglycinamide (R04144, EC 6.3.4.13). Catalysed by phosphoribosylamine---glycine ligase: purD (BLTE_07740).
* 5'-Phosphoribosylglycinamide <=> 5'-Phosphoribosyl-N-formylglycinamide. 10-Formyltetrahydrofolate + 5'-Phosphoribosylglycinamide <=> Tetrahydrofolate + 5'-Phosphoribosyl-N-formylglycinamide (R04325, EC 2.1.2.2). Catalysed by phosphoribosylglycinamide formyltransferase 1: purN (BLTE_19610).
* 5'-Phosphoribosyl-N-formylglycinamide <=> 2-(Formamido)-N1-(5'-phosphoribosyl)acetamidine. ATP + 5'-Phosphoribosyl-N-formylglycinamide + L-Glutamine + H2O <=> ADP + Orthophosphate + 2-(Formamido)-N1-(5'-phosphoribosyl)acetamidine + L-Glutamate (R04463, EC 6.3.5.3). Catalysed by phosphoribosylformylglycinamidine synthase subunit PurS: purS (BLTE_05630); phosphoribosylformylglycinamidine synthase subunit PurQ / glutaminase: purQ; phosphoribosylformylglycinamidine synthase subunit PurL: purL (BLTE_05590).
* 2-(Formamido)-N1-(5'-phosphoribosyl)acetamidine <=> Aminoimidazole ribotide. ATP + 2-(Formamido)-N1-(5'-phosphoribosyl)acetamidine <=> ADP + Orthophosphate + Aminoimidazole ribotide (R04208, EC 6.3.3.1). Catalysed by phosphoribosylformylglycinamidine cyclo-ligase: garS (BLTE_19600).
* Aminoimidazole ribotide <=> 5-Carboxyamino-1-(5-phospho-D-ribosyl)imidazole. ATP + Aminoimidazole ribotide + HCO3- <=> ADP + Orthophosphate + 5-Carboxyamino-1-(5-phospho-D-ribosyl)imidazole (R07404, EC 6.3.4.18). Catalysed by 5-(carboxyamino)imidazole ribonucleotide synthase: purK (BLTE_04510).
* 5-Carboxyamino-1-(5-phospho-D-ribosyl)imidazole <=> 1-(5-Phospho-D-ribosyl)-5-amino-4-imidazolecarboxylate (R07405, EC 5.4.99.18). Catalysed by 5-(carboxyamino)imidazole ribonucleotide mutase: purE (BLTE_04520).
* 1-(5-Phospho-D-ribosyl)-5-amino-4-imidazolecarboxylate <=> 1-(5'-Phosphoribosyl)-5-amino-4-(N-succinocarboxamide)-imidazole. ATP + 1-(5-Phospho-D-ribosyl)-5-amino-4-imidazolecarboxylate + L-Aspartate <=> ADP + Orthophosphate + 1-(5'-Phosphoribosyl)-5-amino-4-(N-succinocarboxamide)-imidazole (R04591, EC 6.3.2.6). Catalysed by phosphoribosylaminoimidazole-succinocarboxamide synthase: purC1 (BLTE_05640).
* 1-(5'-Phosphoribosyl)-5-amino-4-(N-succinocarboxamide)-imidazole <=> 1-(5'-Phosphoribosyl)-5-amino-4-imidazolecarboxamide. 1-(5'-Phosphoribosyl)-5-amino-4-(N-succinocarboxamide)-imidazole <=> Fumarate + 1-(5'-Phosphoribosyl)-5-amino-4-imidazolecarboxamide (R04559, EC 4.3.2.2). Catalysed by adenylosuccinate lyase: purB (BLTE_05670).
* 1-(5'-Phosphoribosyl)-5-amino-4-imidazolecarboxamide <=> 1-(5'-Phosphoribosyl)-5-formamido-4-imidazolecarboxamide. 10-Formyltetrahydrofolate + 1-(5'-Phosphoribosyl)-5-amino-4-imidazolecarboxamide <=> Tetrahydrofolate + 1-(5'-Phosphoribosyl)-5-formamido-4-imidazolecarboxamide (R04560, EC 2.1.2.3). Catalysed by phosphoribosylaminoimidazolecarboxamide formyltransferase / IMP cyclohydrolase: purH.
* 5'-Phosphoribosylglycinamide <=> 5'-Phosphoribosyl-N-formylglycinamide. Formate + ATP + 5'-Phosphoribosylglycinamide <=> ADP + Orthophosphate + 5'-Phosphoribosyl-N-formylglycinamide (R06974, EC 6.3.1.21). Catalysed by phosphoribosylglycinamide formyltransferase 2: purT (BLTE_08770).
* (2S,3S)-3-Hydroxy-2-methylbutanoyl-CoA <=> 2-Methylbut-2-enoyl-CoA. (2S,3S)-3-Hydroxy-2-methylbutanoyl-CoA <=> 2-Methylbut-2-enoyl-CoA + H2O (R04204, EC 4.2.1.17). Catalysed by enoyl-CoA hydratase: BLTE_29300.
* 2-Octaprenyl-6-methoxy-1,4-benzoquinone <=> 2-Octaprenyl-3-methyl-6-methoxy-1,4-benzoquinone. 2-Octaprenyl-6-methoxy-1,4-benzoquinone + S-Adenosyl-L-methionine <=> 2-Octaprenyl-3-methyl-6-methoxy-1,4-benzoquinone + S-Adenosyl-L-homocysteine (R04990). Catalysed by demethylmenaquinone methyltransferase / 2-methoxy-6-polyprenyl-1,4-benzoquinol methylase: ubiE_1, ubiE_2.
* 2-Octaprenyl-3-methyl-5-hydroxy-6-methoxy-1,4-benzoquinone <=> Ubiquinone-8. 2-Octaprenyl-3-methyl-5-hydroxy-6-methoxy-1,4-benzoquinone + S-Adenosyl-L-methionine <=> Ubiquinone-8 + S-Adenosyl-L-homocysteine (R05614, EC 2.1.1.64). Catalysed by 2-polyprenyl-6-hydroxyphenyl methylase / 3-demethylubiquinone-9 3-methyltransferase: ubiG.
* Protochlorophyllide <=> Divinylprotochlorophyllide. Divinylprotochlorophyllide + 2 H+ <=> Protochlorophyllide (R06271). Catalysed by divinyl protochlorophyllide a 8-vinyl-reductase: BLTE_03610.
* Chlorophyllide <=> Protochlorophyllide. Chlorophyllide + Oxidized ferredoxin + 2 ADP + 2 Orthophosphate <=> Protochlorophyllide + Reduced ferredoxin + 2 ATP + 2 H2O (R06282, EC 1.3.7.7). Catalysed by light-independent protochlorophyllide reductase subunit L: bchL (BLTE_02090); light-independent protochlorophyllide reductase subunit N: bchN (BLTE_02060); light-independent protochlorophyllide reductase subunit B: bchB (BLTE_02070).
* Chlorophyllide <=> Chlorophyll a. Chlorophyllide + Phytyl diphosphate <=> Chlorophyll a + Diphosphate (R06284, EC 2.5.1.62). Catalysed by chlorophyll/bacteriochlorophyll a synthase: BLTE_02020.
* Chlorophyllide b <=> Chlorophyll b. Chlorophyllide b + Phytyl diphosphate <=> Chlorophyll b + Diphosphate (R09067, EC 2.5.1.62). Catalysed by chlorophyll/bacteriochlorophyll a synthase: BLTE_02020.
* Chlorophyllide <=> 3-Vinylbacteriochlorophyllide a. Chlorophyllide + 2 Reduced ferredoxin + ATP + H2O + 2 H+ <=> 3-Vinylbacteriochlorophyllide a + 2 Oxidized ferredoxin + ADP + Orthophosphate (R09053, EC 1.3.7.15). Catalysed by 3,8-divinyl chlorophyllide a/chlorophyllide a reductase subunit X: BLTE_02350; 3,8-divinyl chlorophyllide a/chlorophyllide a reductase subunit Y: BLTE_02360; 3,8-divinyl chlorophyllide a/chlorophyllide a reductase subunit Z: BLTE_02370.
* 3-Vinylbacteriochlorophyllide a <=> 3-Hydroxyethylbacteriochlorophyllide a. 3-Vinylbacteriochlorophyllide a + H2O <=> 3-Hydroxyethylbacteriochlorophyllide a (R09054, EC 4.2.1.165). Catalysed by 3-vinyl bacteriochlorophyllide hydratase: bchF (BLTE_02050).
* 3-Hydroxyethylbacteriochlorophyllide a <=> Bacteriochlorophyllide a. 3-Hydroxyethylbacteriochlorophyllide a + NAD+ <=> Bacteriochlorophyllide a + NADH + H+ (R09055, EC 1.1.1.396). Catalysed by bacteriochlorophyllide a dehydrogenase: BLTE_02340.
* Bacteriochlorophyllide a <=> Geranylgeranyl bacteriochlorophyllide a. Geranylgeranyl diphosphate + Bacteriochlorophyllide a <=> Geranylgeranyl bacteriochlorophyllide a + Diphosphate (R11514, EC 2.5.1.133). Catalysed by chlorophyll/bacteriochlorophyll a synthase: BLTE_02020.
* Chlorophyllide <=> 3-Hydroxyethylchlorophyllide a. Chlorophyllide + H2O <=> 3-Hydroxyethylchlorophyllide a (R09059, EC 4.2.1.165). Catalysed by 3-vinyl bacteriochlorophyllide hydratase: bchF.
* 3-Hydroxyethylchlorophyllide a <=> 3-Hydroxyethylbacteriochlorophyllide a. 3-Hydroxyethylchlorophyllide a + 2 Reduced ferredoxin + ATP + H2O + 2 H+ <=> 3-Hydroxyethylbacteriochlorophyllide a + 2 Oxidized ferredoxin + ADP + Orthophosphate (R09060, EC 1.3.7.15). Catalysed by 3,8-divinyl chlorophyllide a/chlorophyllide a reductase subunit X: BLTE_02350; 3,8-divinyl chlorophyllide a/chlorophyllide a reductase subunit Y: BLTE_02360; 3,8-divinyl chlorophyllide a/chlorophyllide a reductase subunit Z: BLTE_02370.
* Bacteriochlorophyll a <=> Geranylgeranyl bacteriochlorophyllide a. Bacteriochlorophyll a + 3 NADP+ <=> Geranylgeranyl bacteriochlorophyllide a + 3 NADPH + 3 H+ (R11226, EC 1.3.1.111). Catalysed by geranylgeranyl diphosphate/geranylgeranyl-bacteriochlorophyllide a reductase: bchP.
* UDP-glucose <=> D-Glucose 1-phosphate. UTP + D-Glucose 1-phosphate <=> Diphosphate + UDP-glucose (R00289, EC 2.7.7.9). Catalysed by UTP--glucose-1-phosphate uridylyltransferase: exoN2 (BLTE_22570).
* UDP-glucose <=> alpha,alpha'-Trehalose 6-phosphate. UDP-glucose + alpha-D-Glucose 6-phosphate <=> UDP + alpha,alpha'-Trehalose 6-phosphate (R02737, EC 2.4.1.15). Catalysed by trehalose 6-phosphate synthase: BLTE_01970.
* alpha,alpha'-Trehalose 6-phosphate <=> alpha,alpha-Trehalose. alpha,alpha'-Trehalose 6-phosphate + H2O <=> alpha,alpha-Trehalose + Orthophosphate (R02778, EC 3.1.3.12). Catalysed by trehalose 6-phosphate phosphatase: otsB (BLTE_01960).
* Prephytoene diphosphate <=> all-trans-Phytoene + Diphosphate (R07270, EC 2.5.1.32). Catalysed by 15-cis-phytoene synthase: BLTE_02260, crtB.
* Enzyme N6-(dihydrolipoyl)lysine + NAD+ <=> Enzyme N6-(lipoyl)lysine + NADH + H+ (R07618, EC 1.8.1.4). Catalysed by dihydrolipoyl dehydrogenase: BLTE_18680, lpdA.

Other genes on the map
* BLTE_24040: homospermidine synthase [K00808; EC 2.5.1.44]
* ppdK (BLTE_24620): pyruvate, phosphate dikinase [K01006; EC 2.7.9.1]
* plsX (BLTE_21150): phosphate acyltransferase [K03621; EC 2.3.1.274]
* BLTE_28620: hypothetical protein [K24843]

Modules complete in this genome
* Valine/isoleucine biosynthesis, pyruvate => valine / 2-oxobutanoate => isoleucine (M00019)
* Cysteine biosynthesis, serine => cysteine (M00021)
* Tryptophan biosynthesis, chorismate => tryptophan (M00023)
* C10-C20 isoprenoid biosynthesis, bacteria (M00364)
* Histidine biosynthesis, PRPP => histidine (M00026)
* Threonine biosynthesis, aspartate => homoserine => threonine (M00018)
* C5 isoprenoid biosynthesis, non-mevalonate pathway (M00096)
* Lycopene biosynthesis, geranylgeranyl-PP => lycopene (M00097)
* Leucine biosynthesis, 2-oxoisovalerate => 2-oxoisocaproate (M00432)
* dTDP-L-Rha biosynthesis, Glc-1P => dTDP-L-Rha (M00793)
